Ether lipid metabolism in Staphylococcus aureus subsp. aureus (strain ED133)
Subsystem of Path2Models BMID000000142502, a genome-scale metabolic model of Staphylococcus aureus subsp. aureus (strain ED133). It holds 2 reactions and 1 gene.
The model assigns no subsystems; reactions are grouped by the KEGG pathway of their KEGG reaction, so a group may be only a fragment of its pathway. Arrows are two-way because the pipeline did not curate directions.

- H(+) + phosphoethanolamine + 1-O-(alk-1-enyl)-2-O-acylglycerol ⇌ 1-(alk-1-enyl)-2-acyl-sn-glycero-3-phosphoethanolamine + H2O in the intracellular. Plasmenylethanolamine ethanolamine phosphohydrolase (EC 3.1.4.3), encoded by SAOV_2040. KEGG R07381.
- H(+) + 1-(alk-1-enyl)-2-acyl-sn-glycero-3-phosphoethanolamine + CMP ⇌ 1-O-(alk-1-enyl)-2-O-acylglycerol + CDP-ethanolamine(1-) in the intracellular. R07384 (EC 2.7.8.1), encoded by SAOV_2040. KEGG R07384.